Path2Models BMID000000141574: Purine metabolism
Organism: Bacillus megaterium (strain DSM 319)
100 reactions and 133 genes.
The model assigns no subsystems; reactions are grouped by the KEGG pathway of their KEGG reaction, so a group may be only a fragment of its pathway. Arrows are two-way because the pipeline did not curate directions.

- pyruvate + ATP <=> H(+) + ADP + phosphoenolpyruvate in the intracellular. ATP:pyruvate 2-O-phosphotransferase (EC 2.7.1.40), encoded by BMD_1526 or BMD_4760 or BMD_4314 or BMD_1830 or BMD_3506 or MetaCyc_GIVX_1526_MONOMER or MetaCyc_GIVX_4760_MONOMER. KEGG R00200.
- H(+) + pyruvate + GTP <=> H(+) + GDP(2-) + phosphoenolpyruvate in the intracellular. GTP:pyruvate 2-O-phosphotransferase (EC 2.7.1.40), encoded by BMD_1526 or BMD_4760 or BMD_4314. KEGG R00430.
- thioredoxin + GDP(2-) <=> thioredoxin disulfide + H2O + dGDP in the intracellular. 2'-Deoxyguanosine 5'-diphosphate:oxidized-thioredoxin 2'-oxidoreductase (EC 1.17.4.1), encoded by BMD_4871 or BMD_4872. KEGG R02019.
- dGDP + ADP <=> ATP + dGMP(2-) in the intracellular. ATP:dGMP phosphotransferase (EC 2.7.4.12, 2.7.4.8), encoded by BMD_4231. KEGG R02090.
- H(+) + dGMP(2-) + ADP <=> ATP + 2'-deoxyguanosine in the intracellular. ATP:deoxyguanosine 5'-phosphotransferase (EC 2.7.1.113, 2.7.1.74), encoded by BMD_0020 or BMD_0019 or MetaCyc_GIVX_20_MONOMER. KEGG R01967.
- guanine + 2-deoxy-alpha-D-ribose 1-phosphate(2-) <=> 2'-deoxyguanosine + phosphate in the intracellular. Deoxyguanosine:orthophosphate ribosyltransferase (EC 2.4.2.1, 2.4.2.4), encoded by BMD_4010 or BMD_4381 or MetaCyc_GIVX_4010_MONOMER or MetaCyc_GIVX_4381_MONOMER. KEGG R01969.
- H2O + dGMP(2-) <=> 2'-deoxyguanosine + phosphate in the intracellular. 2'-Deoxyguanosine 5'-monophosphate phosphohydrolase (EC 3.1.3.2, 3.1.3.31, 3.1.3.5, 3.1.3.6, 3.6.1.11), encoded by BMD_0019. KEGG R01968.
- H2O + dGTP(3-) <=> H(+) + diphosphate(3-) + dGMP(2-) in the intracellular. 2'-Deoxyguanosine 5'-triphosphate diphosphohydrolase (EC 3.5.4.25, 3.6.1.-, 3.6.1.19, 3.6.1.23, 3.6.1.55, 3.6.1.56), encoded by BMD_4689. KEGG R01855.
- H2O + L-glutamine zwitterion + 5-phosphoribosyl diphosphate <=> diphosphate(3-) + 5-phosphonato-D-ribosylaminium(1-) + L-glutamate in the intracellular. 5-phosphoribosylamine:diphosphate phospho-alpha-D-ribosyltransferase (glutamate-amidating) (EC 2.4.2.14), encoded by BMD_0278 or MetaCyc_GIVX_278_MONOMER. KEGG R01072.
- H2O + 5'-xanthylate(2-) + ATP + L-glutamine zwitterion <=> 2 H(+) + diphosphate(3-) + GMP(3-) + AMP + L-glutamate in the intracellular. Xanthosine-5'-phosphate:L-glutamine amido-ligase (AMP-forming) (EC 6.3.4.1, 6.3.5.2), encoded by BMD_0265 or MetaCyc_GIVX_16_MONOMER or MetaCyc_GIVX_1831_MONOMER or MetaCyc_GIVX_265_MONOMER. KEGG R01231.
- H2O + ATP + L-glutamine zwitterion + N(2)-formyl-N(1)-(5-phospho-D-ribosyl)glycinamide(2-) <=> H(+) + 2-(Formamido)-N1-(5-prime-phosphoribosyl)acetamidine + ADP + L-glutamate + phosphate in the intracellular. 5'-Phosphoribosylformylglycinamide:L-glutamine amido-ligase (ADP-forming) (EC 6.3.5.3), encoded by BMD_0275 or BMD_0276 or BMD_0277 or MetaCyc_GIVX_275_MONOMER or MetaCyc_GIVX_276_MONOMER or MetaCyc_GIVX_277_MONOMER. KEGG R04463.
- H(+) + ATP + 2-(Formamido)-N1-(5-prime-phosphoribosyl)acetamidine <=> H(+) + 5-amino-1-(5-phosphonato-D-ribosyl)imidazol-3-ium + ADP + phosphate in the intracellular. 2-(Formamido)-N1-(5-phosphoribosyl)acetamidine cyclo-ligase (ADP-forming) (EC 6.3.3.1), encoded by BMD_0279 or MetaCyc_GIVX_279_MONOMER. KEGG R04208.
- 2 H(+) + 5-carboxylatoamino-1-(5-O-phosphonato-D-ribosyl)imidazole(3-) + ADP + phosphate <=> ATP + 5-amino-1-(5-phosphonato-D-ribosyl)imidazol-3-ium + bicarbonate in the intracellular. 5-amino-1-(5-phospho-D-ribosyl)imidazole:carbon-dioxide ligase (ADP-forming) (EC 6.3.4.18), encoded by BMD_0272 or MetaCyc_GIVX_272_MONOMER. KEGG R07404.
- 2 H(+) + 5-amino-1-(5-phosphonato-D-ribosyl)imidazole-4-carboxylate <=> CO(2) + 5-amino-1-(5-phosphonato-D-ribosyl)imidazol-3-ium in the intracellular. 1-(5-phospho-D-ribosyl)-5-amino-4-imidazolecarboxylate carboxy-lyase (EC 4.1.1.21), encoded by MetaCyc_GIVX_271_MONOMER or MetaCyc_GIVX_272_MONOMER or MetaCyc_GIVX_3421_MONOMER. KEGG R04209.
- 2 H(+) + H2O + allantoate <=> CO(2) + NH4(+) + (S)-2-ureidoglycine in the intracellular. allantoate amidinohydrolase (decarboxylating) (EC 3.5.3.9), encoded by BMD_3036 or MetaCyc_GIVX_3036_MONOMER. KEGG R02423.
- H2O + (S)-2-ureidoglycine <=> NH4(+) + (-)-ureidoglycolate in the intracellular. Ureidoglycine aminohydrolase (EC 3.5.3.-, 3.5.3.9), no gene assigned. KEGG R05554.
- H(+) + adenine + H2O <=> NH4(+) + hypoxanthine in the intracellular. Adenine aminohydrolase (EC 3.5.4.2), encoded by BMD_0284 or BMD_0370 or MetaCyc_GIVX_284_MONOMER or MetaCyc_GIVX_370_MONOMER. KEGG R01244.
- hypoxanthine + 2-deoxy-alpha-D-ribose 1-phosphate(2-) <=> phosphate + 2'-deoxyinosine in the intracellular. Deoxyinosine:orthophosphate ribosyltransferase (EC 2.4.2.1, 2.4.2.4), encoded by BMD_4010 or BMD_4381 or MetaCyc_GIVX_4010_MONOMER or MetaCyc_GIVX_4381_MONOMER. KEGG R02748.
- H(+) + H2O + 2'-deoxyadenosine <=> NH4(+) + 2'-deoxyinosine in the intracellular. Deoxyadenosine aminohydrolase (EC 3.5.4.17, 3.5.4.4), no gene assigned. KEGG R02556.
- 2 H(+) + diphosphate(3-) + GMP(3-) + AMP <=> NH4(+) + 5'-xanthylate(2-) + ATP in the intracellular. Xanthosine-5'-phosphate:ammonia ligase (AMP-forming) (EC 6.3.4.1, 6.3.5.2), encoded by BMD_0265 or MetaCyc_GIVX_265_MONOMER. KEGG R01230.
- 2 H(+) + urea + H2O <=> CO(2) + 2 NH4(+) in the intracellular. Urea amidohydrolase (EC 3.5.1.5), encoded by BMD_2989 or BMD_2990 or BMD_2991 or MetaCyc_GIVX_2989_MONOMER or MetaCyc_GIVX_2990_MONOMER or MetaCyc_GIVX_2991_MONOMER. KEGG R00131.
- H(+) + 5-hydroxy-2-oxo-4-ureido-2,5-dihydro-1H-imidazole-5-carboxylate <=> CO(2) + Allantoin in the intracellular. 2-oxo-4-hydroxy-4-carboxy-5-ureidoimidazoline decarboxylase (EC 4.1.1.-, 4.1.1.n1), encoded by BMD_2506 or MetaCyc_GIVX_2506_MONOMER. KEGG R06604, R06605.
- H2O + Allantoin <=> H(+) + allantoate in the intracellular. Allantoin amidohydrolase (EC 3.5.2.5), encoded by BMD_2011 or MetaCyc_GIVX_2011_MONOMER. KEGG R02424, R02425.
- H2O + allantoate <=> urea + (-)-ureidoglycolate in the intracellular. Allantoate amidinohydrolase (EC 3.5.3.4), no gene assigned. KEGG R02422.
- H(+) + CO(2) + 4-aminoimidazole <=> H(+) + 5-Amino-4-imidazole carboxylate in the intracellular. R04732 (EC 4.1.1.-), no gene assigned. KEGG R04732.
- H(+) + H(+) + H2O + 4-ureido-5-imidazole carboxylate <=> CO(2) + NH4(+) + 5-Amino-4-imidazole carboxylate in the intracellular. R04857 (EC 3.5.3.-), no gene assigned. KEGG R04857.
- 2 H(+) + carbamoyl phosphate(2-) + ADP <=> CO(2) + NH4(+) + ATP in the intracellular. ATP:carbamate phosphotransferase (EC 2.7.2.2), no gene assigned. KEGG R00150.
- H(+) + H2O + guanine <=> NH4(+) + 9H-xanthine in the intracellular. Guanine aminohydrolase (EC 3.5.4.3), encoded by MetaCyc_GIVX_948_MONOMER. KEGG R01676.
- H(+) + H2O + adenosine <=> NH4(+) + inosine in the intracellular. Adenosine aminohydrolase (EC 3.5.4.4), no gene assigned. KEGG R01560.
- hypoxanthine + alpha-D-ribose 1-phosphate(2-) <=> inosine + phosphate in the intracellular. inosine:phosphate alpha-D-ribosyltransferase (EC 2.4.2.1, 2.4.2.15, 2.4.2.44), encoded by BMD_4010 or BMD_4381 or MetaCyc_GIVX_4010_MONOMER or MetaCyc_GIVX_4381_MONOMER. KEGG R01863.
- H2O + inosine <=> hypoxanthine + beta-D-ribose in the intracellular. Inosine ribohydrolase (EC 3.2.2.1, 3.2.2.2, 3.2.2.8), encoded by BMD_0544. KEGG R01770.
- H2O + adenosine <=> adenine + beta-D-ribose in the intracellular. Adenosine ribohydrolase (EC 3.2.2.1, 3.2.2.7, 3.2.2.8), encoded by BMD_0544 or BMD_4010 or BMD_4381. KEGG R01245.
- H2O + guanosine <=> guanine + beta-D-ribose in the intracellular. Guanosine ribohydrolase (EC 3.2.2.1, 3.2.2.2, 3.2.2.8), encoded by BMD_0544. KEGG R01677.
- H2O + xanthosine <=> 9H-xanthine + beta-D-ribose in the intracellular. Xanthosine ribohydrolase (EC 3.2.2.1), encoded by BMD_0544. KEGG R02143.
- 9H-xanthine + alpha-D-ribose 1-phosphate(2-) <=> xanthosine + phosphate in the intracellular. Xanthosine:orthophosphate ribosyltransferase (EC 2.4.2.-, 2.4.2.1), encoded by BMD_4010 or BMD_4381 or MetaCyc_GIVX_4010_MONOMER or MetaCyc_GIVX_4381_MONOMER. KEGG R02297.
- H2O + 5'-xanthylate(2-) <=> xanthosine + phosphate in the intracellular. Xanthosine 5'-phosphate phosphohydrolase (EC 3.1.3.5), encoded by MetaCyc_GIVX_3178_MONOMER. KEGG R02719.
- 9H-xanthine + 5-phosphoribosyl diphosphate <=> diphosphate(3-) + 5'-xanthylate(2-) in the intracellular. XMP:pyrophosphate phosphoribosyltransferase (EC 2.4.2.22, 2.4.2.8), encoded by BMD_0088 or BMD_1432 or MetaCyc_GIVX_1432_MONOMER. KEGG R02142.
- ATP + A 3'-phosphopolynucleotide <=> diphosphate(3-) + A 3'-phosphopolynucleotide in the intracellular. ATP:polynucleotide adenylyltransferase (EC 2.7.7.19, 2.7.7.48, 2.7.7.6), encoded by BMD_0126 or BMD_0127 or BMD_0160 or BMD_4230 or BMD_5165. KEGG R00435.
- A 3'-phosphopolynucleotide + phosphate <=> A 3'-phosphopolynucleotide + ADP in the intracellular. polyribonucleotide:phosphate adenylyltransferase (EC 2.7.7.8), encoded by BMD_4132. KEGG R00437.
- A 3'-phosphopolynucleotide + phosphate <=> GDP(2-) + A 3'-phosphopolynucleotide in the intracellular. polyribonucleotide:phosphate guanylyltransferase (EC 2.7.7.8), encoded by BMD_4132. KEGG R00439.
- A 3'-phosphopolynucleotide + GTP <=> diphosphate(3-) + A 3'-phosphopolynucleotide in the intracellular. GTP:RNA guanylyltransferase (DNA-directed) (EC 2.7.7.48, 2.7.7.6), encoded by BMD_0126 or BMD_0127 or BMD_0160 or BMD_4230 or BMD_5165. KEGG R00441.
- diphosphate(3-) + DNA <=> dATP + DNA in the intracellular. Deoxyadenosine 5'-triphosphate:DNA deoxynucleotidyltransferase (DNA-directed) (EC 2.7.7.7), encoded by BMD_0002 or BMD_0024 or BMD_0048 or BMD_2275 or BMD_4143 or BMD_4559 or BMD_4750 or BMD_4765. KEGG R00375.
- ATP + dADP <=> dATP + ADP in the intracellular. ATP:dADP phosphotransferase (EC 2.7.4.6), encoded by BMD_4314 or BMD_1526 or BMD_4760 or MetaCyc_GIVX_4314_MONOMER. KEGG R01137.
- pyruvate + dATP <=> H(+) + dADP + phosphoenolpyruvate in the intracellular. dATP:pyruvate 2-O-phosphotransferase (EC 2.7.1.40), encoded by BMD_1526 or BMD_4760 or BMD_4314. KEGG R01138.
- thioredoxin + ADP <=> thioredoxin disulfide + H2O + dADP in the intracellular. 2'-Deoxyadenosine 5'-diphosphate:oxidized-thioredoxin 2'-oxidoreductase (EC 1.17.4.1), encoded by BMD_4871 or BMD_4872 or MetaCyc_GIVX_4871_MONOMER or MetaCyc_GIVX_4872_MONOMER. KEGG R02017.
- dADP + ADP <=> ATP + dAMP in the intracellular. ATP:dAMP phosphotransferase (EC 2.7.4.11, 2.7.4.3), encoded by BMD_0155. KEGG R01547.
- H(+) + dAMP + ADP <=> ATP + 2'-deoxyadenosine in the intracellular. ATP:deoxyadenosine 5'-phosphotransferase (EC 2.7.1.74, 2.7.1.76), encoded by BMD_0019. KEGG R02089.
- adenine + 2-deoxy-alpha-D-ribose 1-phosphate(2-) <=> 2'-deoxyadenosine + phosphate in the intracellular. Deoxyadenosine:orthophosphate ribosyltransferase (EC 2.4.2.1, 2.4.2.4), encoded by BMD_4010 or BMD_4381. KEGG R02557.
- H2O + dAMP <=> 2'-deoxyadenosine + phosphate in the intracellular. 2'-Deoxyadenosine 5'-monophosphate phosphohydrolase (EC 3.1.3.5), encoded by BMD_0019. KEGG R02088.
- pyruvate + dGTP(3-) <=> H(+) + dGDP + phosphoenolpyruvate in the intracellular. dGTP:pyruvate 2-O-phosphotransferase (EC 2.7.1.40), encoded by BMD_1526 or BMD_4760 or BMD_4314. KEGG R01858.
- H(+) + ATP + dGDP <=> dGTP(3-) + ADP in the intracellular. ATP:dGDP phosphotransferase (EC 2.7.4.6), encoded by BMD_4314 or BMD_1526 or BMD_4760 or MetaCyc_GIVX_4314_MONOMER. KEGG R01857.
- diphosphate(3-) + DNA <=> dGTP(3-) + DNA in the intracellular. Deoxyguanosine 5'-triphosphate:DNA deoxynucleotidyltransferase (DNA-directed) (EC 2.7.7.7), encoded by BMD_0002 or BMD_0024 or BMD_0048 or BMD_2275 or BMD_4143 or BMD_4559 or BMD_4750 or BMD_4765. KEGG R00376.
- adenine + 5-phosphoribosyl diphosphate <=> diphosphate(3-) + AMP in the intracellular. AMP:diphosphate phospho-D-ribosyltransferase (EC 2.4.2.7, 2.4.2.8), encoded by BMD_4618 or MetaCyc_GIVX_4618_MONOMER. KEGG R00190.
- hypoxanthine + 5-phosphoribosyl diphosphate <=> diphosphate(3-) + IMP(2-) in the intracellular. IMP:diphosphate phospho-D-ribosyltransferase (EC 2.4.2.8), encoded by BMD_0088 or MetaCyc_GIVX_88_MONOMER. KEGG R01132.
- H(+) + IMP(2-) + L-aspartate(1-) + GTP <=> 2 H(+) + GDP(2-) + N(6)-(1,2-dicarboxylatoethyl)-AMP(4-) + phosphate in the intracellular. IMP:L-aspartate ligase (GDP-forming) (EC 6.3.4.4), encoded by BMD_5250 or MetaCyc_GIVX_5250_MONOMER. KEGG R01135.
- AMP + fumarate(2-) <=> N(6)-(1,2-dicarboxylatoethyl)-AMP(4-) in the intracellular. N6-(1,2-dicarboxyethyl)AMP AMP-lyase (fumarate-forming) (EC 4.3.2.2), encoded by BMD_0273 or MetaCyc_GIVX_273_MONOMER. KEGG R01083.
- H(+) + GMP(3-) + ATP <=> GDP(2-) + ADP in the intracellular. ATP:GMP phosphotransferase (EC 2.7.4.8), encoded by BMD_4231 or MetaCyc_GIVX_4231_MONOMER. KEGG R00332.
- H(+) + GTP + ADP <=> ATP + GDP(2-) in the intracellular. ATP:GDP phosphotransferase (EC 2.7.4.6, 2.7.4.8), encoded by BMD_4314 or BMD_1526 or BMD_4760. KEGG R00330.
- H(+) + H2O + GTP <=> H(+) + GDP(2-) + phosphate in the intracellular. GTP phosphohydrolase (EC 3.6.1.15, 3.6.1.3, 3.6.1.5, 3.6.5.-, 3.6.5.1, 3.6.5.2, 3.6.5.3, 3.6.5.4, 3.6.5.5, 3.6.5.6, 3.6.5.n1), encoded by MetaCyc_GIVX_1340_MONOMER or MetaCyc_GIVX_1440_MONOMER or MetaCyc_GIVX_4221_MONOMER or MetaCyc_GIVX_4854_MONOMER or MetaCyc_GIVX_131_MONOMER or MetaCyc_GIVX_132_MONOMER. KEGG R00335.
- H(+) + guanosine 3',5'-bis(diphosphate) + H2O <=> diphosphate(3-) + GDP(2-) in the intracellular. guanosine-3',5'-bis(diphosphate) 3'-diphosphohydrolase (EC 3.1.7.2), encoded by MetaCyc_GIVX_4617_MONOMER. KEGG R00336.
- guanine + 5-phosphoribosyl diphosphate <=> diphosphate(3-) + GMP(3-) in the intracellular. GMP:diphosphate 5-phospho-alpha-D-ribosyltransferase (EC 2.4.2.22, 2.4.2.7, 2.4.2.8), encoded by BMD_0088 or BMD_1432 or BMD_4618 or MetaCyc_GIVX_88_MONOMER. KEGG R01229.
- H2O + GTP <=> H(+) + diphosphate(3-) + GMP(3-) in the intracellular. GTP diphosphohydrolase (diphosphate-forming) (EC 3.5.4.25, 3.6.1.19, 3.6.1.55, 3.6.1.8, 3.6.1.9), encoded by BMD_4689. KEGG R00426.
- guanosine + phosphate <=> GMP(3-) + H2O in the intracellular. Guanosine 5'-monophosphate phosphohydrolase (EC 3.1.3.1, 3.1.3.2, 3.1.3.25, 3.1.3.31, 3.1.3.5, 3.1.3.6, 3.6.1.11), encoded by MetaCyc_GIVX_3178_MONOMER. KEGG R01227.
- H(+) + ATP + sulfate <=> diphosphate(3-) + adenosine 5'-phosphosulfate in the intracellular. ATP:sulfate adenylyltransferase (EC 2.7.7.4), encoded by BMD_4916 or MetaCyc_GIVX_4916_MONOMER. KEGG R00529.
- H(+) + 3'-phosphoadenosine-5'-phosphosulfate + ADP <=> adenosine 5'-phosphosulfate + ATP in the intracellular. ATP:adenylylsulfate 3'-phosphotransferase (EC 2.7.1.25), encoded by BMD_4915 or MetaCyc_GIVX_4915_MONOMER. KEGG R00509.
- H2O + ITP(3-) <=> H(+) + diphosphate(3-) + IMP(2-) in the intracellular. Inosine 5'-triphosphate pyrophosphohydrolase (EC 3.6.1.-, 3.6.1.19, 3.6.1.8), encoded by BMD_4689. KEGG R00720.
- H(+) + NADH(2-) + 5'-xanthylate(2-) <=> IMP(2-) + H2O + NAD(+) in the intracellular. IMP:NAD+ oxidoreductase (EC 1.1.1.205), encoded by BMD_0013 or MetaCyc_GIVX_13_MONOMER. KEGG R01130.
- IMP(2-) + H2O <=> 5-formamido-1-(5-phospho-D-ribosyl)imidazole-4-carboxamide(2-) in the intracellular. IMP 1,2-hydrolase (decyclizing) (EC 2.1.2.3, 3.5.4.10), encoded by BMD_0281 or MetaCyc_GIVX_281_MONOMER. KEGG R01127.
- 10-formyltetrahydrofolate(2-) + 5-amino-1-(5-phospho-D-ribosyl)imidazole-4-carboxamide(2-) <=> 5-formamido-1-(5-phospho-D-ribosyl)imidazole-4-carboxamide(2-) + (6S)-5,6,7,8-tetrahydrofolate in the intracellular. 10-Formyltetrahydrofolate:5'-phosphoribosyl-5-amino-4-imidazolecarboxamide formyltransferase (EC 2.1.2.3), encoded by BMD_0281 or BMD_0280 or BMD_1938 or MetaCyc_GIVX_281_MONOMER. KEGG R04560.
- ATP + 5-amino-1-(5-phospho-D-ribosyl)imidazole-4-carboxamide(2-) + formate <=> 5-formamido-1-(5-phospho-D-ribosyl)imidazole-4-carboxamide(2-) + ADP + phosphate in the intracellular. 5-formaminoimidazole-4-carboxamide-1-beta-D-ribofuranosyl 5'-monophosphate synthetase (EC 6.3.4.-), encoded by BMD_0281. KEGG R06975.
- H(+) + N(2)-formyl-N(1)-(5-phospho-D-ribosyl)glycinamide(2-) + (6S)-5,6,7,8-tetrahydrofolate <=> 10-formyltetrahydrofolate(2-) + N(1)-(5-phospho-D-ribosyl)glycinamide(1-) in the intracellular. 10-Formyltetrahydrofolate:5'-phosphoribosylglycinamide formyltransferase (EC 2.1.2.2), encoded by BMD_0280 or BMD_0281 or BMD_1938 or MetaCyc_GIVX_280_MONOMER. KEGG R04325.
- H(+) + N(1)-(5-phospho-D-ribosyl)glycinamide(1-) + ADP + phosphate <=> glycine + ATP + 5-phosphonato-D-ribosylaminium(1-) in the intracellular. 5-Phospho-D-ribosylamine:glycine ligase (ADP-forming) (EC 6.3.4.13), encoded by BMD_0282 or MetaCyc_GIVX_2349_MONOMER or MetaCyc_GIVX_282_MONOMER. KEGG R04144.
- glycine + 5-formimidoyltetrahydrofolate(2-) <=> N-formimidoylglycine zwitterion + (6S)-5,6,7,8-tetrahydrofolate in the intracellular. 5-Formiminotetrahydrofolate:glycine N-formiminotransferase (EC 2.1.2.4), encoded by MetaCyc_GIVX_1126_MONOMER. KEGG R02729.
- hypoxanthine + D-ribose 5-phosphate <=> IMP(2-) + H2O in the intracellular. 5'-Inosinate phosphoribohydrolase (EC 3.2.2.12), encoded by BMD_0088. KEGG R01128.
- inosine + phosphate <=> IMP(2-) + H2O in the intracellular. Inosine 5'-monophosphate phosphohydrolase (EC 3.1.3.1, 3.1.3.31, 3.1.3.5), encoded by MetaCyc_GIVX_3178_MONOMER. KEGG R01126.
- H2O + hypoxanthine + NAD(+) <=> H(+) + NADH(2-) + 9H-xanthine in the intracellular. hypoxanthine:NAD+ oxidoreductase (EC 1.1.1.204, 1.17.1.4), encoded by MetaCyc_GIVX_2556_MONOMER or MetaCyc_GIVX_2557_MONOMER or MetaCyc_GIVX_2558_MONOMER. KEGG R01768.
- H(+) + 4-ureido-5-imidazole carboxylate <=> 9H-xanthine + H2O in the intracellular. R02141 (EC 3.5.2.-), no gene assigned. KEGG R02141.
- H(+) + diphosphate(3-) + 5'-xanthylate(2-) <=> XTP(3-) + H2O in the intracellular. XTP pyrophosphohydrolase (EC 3.6.1.-, 3.6.1.19), encoded by BMD_4689. KEGG R02720.
- dITP + H2O <=> H(+) + diphosphate(3-) + dIMP in the intracellular. 2'-Deoxyinosine-5'-triphosphate pyrophosphohydrolase (EC 3.6.1.-, 3.6.1.19), encoded by BMD_4689. KEGG R03531.
- 5-phosphoribosyl diphosphate + 5-amino-4-imidazolecarboxyamide <=> diphosphate(3-) + 5-amino-1-(5-phospho-D-ribosyl)imidazole-4-carboxamide(2-) in the intracellular. 1-(5'-Phosphoribosyl)-5-amino-4-imidazolecarboxamide:pyrophosphate phosphoribosyltransferase (EC 2.4.2.7), encoded by BMD_4618. KEGG R04378.
- (2S)-2-[5-amino-1-(5-O-phosphonato-beta-D-ribosyl)imidazole-4-carboxamido]succinate <=> 5-amino-1-(5-phospho-D-ribosyl)imidazole-4-carboxamide(2-) + fumarate(2-) in the intracellular. 1-(5'-Phosphoribosyl)-5-amino-4-(N-succinocarboxamide)-imidazole AMP-lyase (EC 4.3.2.2), encoded by BMD_0273 or MetaCyc_GIVX_273_MONOMER. KEGG R04559.
- guanine + alpha-D-ribose 1-phosphate(2-) <=> guanosine + phosphate in the intracellular. guanosine:phosphate alpha-D-ribosyltransferase (EC 2.4.2.1, 2.4.2.15), encoded by BMD_4010 or BMD_4381 or MetaCyc_GIVX_4010_MONOMER or MetaCyc_GIVX_4381_MONOMER. KEGG R02147.
- adenosine + phosphate <=> adenine + alpha-D-ribose 1-phosphate(2-) in the intracellular. Adenosine:phosphate alpha-D-ribosyltransferase (EC 2.4.2.1, 2.4.2.28), encoded by BMD_4010 or BMD_4381 or BMD_0544 or MetaCyc_GIVX_4010_MONOMER or MetaCyc_GIVX_4381_MONOMER. KEGG R01561.
- alpha-D-ribose 1-phosphate(2-) <=> D-ribose 5-phosphate in the intracellular. D-Ribose 1,5-phosphomutase (EC 5.4.2.2, 5.4.2.7), encoded by BMD_4382 or BMD_0536 or BMD_1106 or MetaCyc_GIVX_4382_MONOMER. KEGG R01057.
- H(+) + AMP + 5-phosphoribosyl diphosphate <=> ATP + D-ribose 5-phosphate in the intracellular. ATP:D-ribose-5-phosphate diphosphotransferase (EC 2.7.6.1), encoded by BMD_0068 or MetaCyc_GIVX_68_MONOMER. KEGG R01049.
- H2O + ADP-D-ribose <=> 2 H(+) + AMP + D-ribose 5-phosphate in the intracellular. ADP-ribose ribophosphohydrolase (EC 3.6.1.-, 3.6.1.13, 3.6.1.21, 3.6.1.53), encoded by BMD_4387 or MetaCyc_GIVX_788_MONOMER or MetaCyc_GIVX_2159_MONOMER. KEGG R01054.
- H(+) + (2S)-2-[5-amino-1-(5-O-phosphonato-beta-D-ribosyl)imidazole-4-carboxamido]succinate + ADP + phosphate <=> ATP + L-aspartate(1-) + 5-amino-1-(5-phosphonato-D-ribosyl)imidazole-4-carboxylate in the intracellular. 1-(5-Phosphoribosyl)-5-amino-4-carboxyimidazole:L-aspartate ligase (ADP-forming) (EC 6.3.2.6), encoded by BMD_0274 or MetaCyc_GIVX_274_MONOMER. KEGG R04591.
- 5-amino-1-(5-phosphonato-D-ribosyl)imidazole-4-carboxylate <=> 5-carboxylatoamino-1-(5-O-phosphonato-D-ribosyl)imidazole(3-) in the intracellular. 5-carboxyamino-1-(5-phospho-D-ribosyl)imidazole carboxymutase (EC 5.4.99.18), encoded by BMD_0271 or MetaCyc_GIVX_271_MONOMER. KEGG R07405.
- ATP + ADP <=> ATP + ADP in the intracellular. ATP:ADP phosphatransferase (EC 2.4.2.12, 2.7.4.6, 3.6.4.10), encoded by BMD_4314 or BMD_1526 or BMD_4760. KEGG R00124.
- AMP + ATP <=> 2 ADP in the intracellular. ATP:AMP phosphotransferase (EC 2.7.4.3), encoded by BMD_0155 or MetaCyc_GIVX_155_MONOMER. KEGG R00127.
- H(+) + ATP + IDP <=> ITP(3-) + ADP in the intracellular. ATP:IDP phosphotransferase (EC 2.7.4.6), encoded by BMD_4314. KEGG R00722.
- H(+) + 5-hydroxy-2-oxo-4-ureido-2,5-dihydro-1H-imidazole-5-carboxylate <=> 5-hydroxyisouric acid + H2O in the intracellular. 5-hydroxyisourate amidohydrolase (EC 3.5.2.17), encoded by BMD_2507 or MetaCyc_GIVX_2507_MONOMER. KEGG R06601.
- 2 H(+) + guanosine 3',5'-bis(diphosphate) + phosphate <=> H(+) + guanosine 3'-diphosphate 5'-triphosphate + H2O in the intracellular. guanosine 3'-diphosphate 5'-triphosphate 5'-phosphohydrolase (EC 3.6.1.11, 3.6.1.40), encoded by BMD_1299. KEGG R03409.
- H(+) + AMP + guanosine 3'-diphosphate 5'-triphosphate <=> ATP + GTP in the intracellular. ATP:GTP 3'-diphosphotransferase (EC 2.7.6.5), encoded by BMD_0729 or BMD_4617 or MetaCyc_GIVX_729_MONOMER or MetaCyc_GIVX_2402_MONOMER or MetaCyc_GIVX_4617_MONOMER. KEGG R00429.
- H2O + 2',3'-cyclic GMP <=> H(+) + 3'-GMP in the intracellular. 2',3'-Cyclic GMP 3'-nucleotidohydrolase (EC 3.1.4.16), encoded by BMD_2688. KEGG R05135.
- H2O + 2',3'-cyclic AMP <=> H(+) + 3'-AMP in the intracellular. 2',3'-Cyclic AMP 3'-nucleotidohydrolase (EC 3.1.4.16), encoded by BMD_2688. KEGG R03537.
- dIDP + ATP <=> dITP + ADP in the intracellular. ATP:dIDP phosphotransferase (EC 2.7.4.6), encoded by BMD_4314. KEGG R03530.
- H(+) + AMP + ADP <=> adenosine + ATP in the intracellular. ATP:adenosine 5'-phosphotransferase (EC 2.7.1.20, 2.7.1.74), encoded by BMD_0019. KEGG R00185.
- adenosine + phosphate <=> AMP + H2O in the intracellular. Adenosine 5'-monophosphate phosphohydrolase (EC 3.1.3.1, 3.1.3.2, 3.1.3.31, 3.1.3.5, 3.1.3.6, 3.6.1.11, 3.6.1.5, 3.6.1.9), encoded by BMD_0019 or MetaCyc_GIVX_3178_MONOMER. KEGG R00183.
- H2O + ATP <=> H(+) + ADP + phosphate in the intracellular. ATP phosphohydrolase (EC 3.6.3.6), encoded by MetaCyc_GIVX_91_MONOMER or MetaCyc_GIVX_262_MONOMER or MetaCyc_GIVX_1024_MONOMER or MetaCyc_GIVX_4854_MONOMER. KEGG R00086.